SRR9206149.asm1 (Gibbons-Lab/2021_microbiome_course_data): Transport, Inner Membrane (part 1 of 2)
Organism: an organism or community that the file does not name
223 reactions and 83 genes.
The model file names no subsystems; reactions are grouped by the subsystem or pathway that their identifiers have in BiGG, VMH, KEGG or MetaCyc, so a group may be only a fragment of its pathway.

reaction | equation | compartment | EC | gene rule | PMID
1,2 diacylglycerol transport via flipping (periplasm to cytoplasm, n-C12:0) | 1,2-Diacyl-sn-glycerol (didodecanoyl, n-C12:0) [periplasm] -> 1,2-Diacyl-sn-glycerol (didodecanoyl, n-C12:0) [cytosol] | several | - | - | -
1,2 diacylglycerol transport via flipping (periplasm to cytoplasm, n-C14:0) | 1,2-Diacyl-sn-glycerol (ditetradecanoyl, n-C14:0) [periplasm] -> 1,2-Diacyl-sn-glycerol (ditetradecanoyl, n-C14:0) [cytosol] | several | - | - | -
1,2 diacylglycerol transport via flipping (periplasm to cytoplasm, n-C14:1) | 1,2-Diacyl-sn-glycerol (ditetradec-7-enoyl, n-C14:1) [periplasm] -> 1,2-Diacyl-sn-glycerol (ditetradec-7-enoyl, n-C14:1) [cytosol] | several | - | - | -
1,2 diacylglycerol transport via flipping (periplasm to cytoplasm, n-C16:0) | 1,2-Diacyl-sn-glycerol (dihexadecanoyl, n-C16:0) [periplasm] -> 1,2-Diacyl-sn-glycerol (dihexadecanoyl, n-C16:0) [cytosol] | several | - | - | -
1,2 diacylglycerol transport via flipping (periplasm to cytoplasm, n-C16:1) | 1,2-Diacyl-sn-glycerol (dihexadec-9-enoyl, n-C16:1) [periplasm] -> 1,2-Diacyl-sn-glycerol (dihexadec-9-enoyl, n-C16:1) [cytosol] | several | - | - | -
1,2 diacylglycerol transport via flipping (periplasm to cytoplasm, n-C18:0) | 1,2-Diacyl-sn-glycerol (dioctadecanoyl, n-C18:0) [periplasm] -> 1,2-Diacyl-sn-glycerol (dioctadecanoyl, n-C18:0) [cytosol] | several | - | - | -
1,2 diacylglycerol transport via flipping (periplasm to cytoplasm, n-C18:1) | 1,2-Diacyl-sn-glycerol (dioctadec-11-enoyl, n-C18:1) [periplasm] -> 1,2-Diacyl-sn-glycerol (dioctadec-11-enoyl, n-C18:1) [cytosol] | several | - | - | -
(R)-Propane-1,2-diol facilitated transport (periplasm) | (R)-Propane-1,2-diol [periplasm] <-> (R)-Propane-1,2-diol [cytosol] | several | - | k141_112_166 | -
(S)-Propane-1,2-diol facilitated transport (periplasm) | (S)-Propane-1,2-diol [periplasm] <-> (S)-Propane-1,2-diol [cytosol] | several | - | k141_112_166 | -
1,4-alpha-D-glucan transport via ABC system (periplasm) | 1,4-alpha-D-glucan [periplasm] + ATP [cytosol] + H2O [cytosol] -> 1,4-alpha-D-glucan [cytosol] + ADP [cytosol] + H+ [cytosol] + Phosphate [cytosol] | several | - | k141_49_30 or k141_76_15 | -
2 5 diketo D gluconate transport via proton symport  reversible  periplasm | 2,5-diketo-D-gluconate [periplasm] + H+ [periplasm] -> 2,5-diketo-D-gluconate [cytosol] + H+ [cytosol] | several | - | - | -
2-Acyl-sn-glycero-3-phosphoethanolamine (n-C12:0) transporter via facilitated diffusion (periplasm) | 2-Acyl-sn-glycero-3-phosphoethanolamine (n-C12:0) [periplasm] -> 2-Acyl-sn-glycero-3-phosphoethanolamine (n-C12:0) [cytosol] | several | - | - | -
2-Acyl-sn-glycero-3-phosphoethanolamine (n-C14:0) transporter via facilitated diffusion (periplasm) | 2-Acyl-sn-glycero-3-phosphoethanolamine (n-C14:0) [periplasm] -> 2-Acyl-sn-glycero-3-phosphoethanolamine (n-C14:0) [cytosol] | several | - | - | -
2-Acyl-sn-glycero-3-phosphoethanolamine (n-C14:1) transporter via facilitated diffusion (periplasm) | 2-Acyl-sn-glycero-3-phosphoethanolamine (n-C14:1) [periplasm] -> 2-Acyl-sn-glycero-3-phosphoethanolamine (n-C14:1) [cytosol] | several | - | - | -
2-Acyl-sn-glycero-3-phosphoethanolamine (n-C16:0) transporter via facilitated diffusion (periplasm) | 2-Acyl-sn-glycero-3-phosphoethanolamine (n-C16:0) [periplasm] -> 2-Acyl-sn-glycero-3-phosphoethanolamine (n-C16:0) [cytosol] | several | - | - | -
2-Acyl-sn-glycero-3-phosphoethanolamine (n-C16:1) transporter via facilitated diffusion (periplasm) | 2-Acyl-sn-glycero-3-phosphoethanolamine (n-C16:1) [periplasm] -> 2-Acyl-sn-glycero-3-phosphoethanolamine (n-C16:1) [cytosol] | several | - | - | -
2-Acyl-sn-glycero-3-phosphoethanolamine (n-C18:0) transporter via facilitated diffusion (periplasm) | 2-Acyl-sn-glycero-3-phosphoethanolamine (n-C18:0) [periplasm] -> 2-Acyl-sn-glycero-3-phosphoethanolamine (n-C18:0) [cytosol] | several | - | - | -
2-Acyl-sn-glycero-3-phosphoethanolamine (n-C18:1) transporter via facilitated diffusion (periplasm) | 2-Acyl-sn-glycero-3-phosphoethanolamine (n-C18:1) [periplasm] -> 2-Acyl-sn-glycero-3-phosphoethanolamine (n-C18:1) [cytosol] | several | - | - | -
2-Acyl-sn-glycero-3-phosphoglycerol (n-C12:0) transporter via facilitated diffusion (periplasm) | 2-Acyl-sn-glycero-3-phosphoglycerol (n-C12:0) [periplasm] -> 2-Acyl-sn-glycero-3-phosphoglycerol (n-C12:0) [cytosol] | several | - | - | -
2-Acyl-sn-glycero-3-phosphoglycerol (n-C14:1) transporter via facilitated diffusion (periplasm) | 2-Acyl-sn-glycero-3-phosphoglycerol (n-C14:1) [periplasm] -> 2-Acyl-sn-glycero-3-phosphoglycerol (n-C14:1) [cytosol] | several | - | - | -
2-Acyl-sn-glycero-3-phosphoglycerol (n-C16:1) transporter via facilitated diffusion (periplasm) | 2-Acyl-sn-glycero-3-phosphoglycerol (n-C16:1) [periplasm] -> 2-Acyl-sn-glycero-3-phosphoglycerol (n-C16:1) [cytosol] | several | - | - | -
2-Acyl-sn-glycero-3-phosphoglycerol (n-C18:1) transporter via facilitated diffusion (periplasm) | 2-Acyl-sn-glycero-3-phosphoglycerol (n-C18:1) [periplasm] -> 2-Acyl-sn-glycero-3-phosphoglycerol (n-C18:1) [cytosol] | several | - | - | -
2 ketogluconate transporter | 2-Dehydro-D-gluconate [periplasm] + H+ [periplasm] -> 2-Dehydro-D-gluconate [cytosol] + H+ [cytosol] | several | - | - | -
4 Oxopentanoate transport via Na symport | 4 Oxopentanoate [periplasm] + Sodium [periplasm] -> 4 Oxopentanoate [cytosol] + Sodium [cytosol] | several | - | - | -
N-Acetyl-D-glucosamine transport via PEP:Pyr PTS  (periplasm) | N-Acetyl-D-glucosamine [periplasm] + Phosphoenolpyruvate [cytosol] -> N-Acetyl-D-glucosamine 6-phosphate [cytosol] + Pyruvate [cytosol] | several | - | k141_118_42 | -
Adenine transport via proton symport (reversible) (periplasm) | Adenine [periplasm] + H+ [periplasm] -> Adenine [cytosol] + H+ [cytosol] | several | - | k141_48_85 | -
Adenosine transport in via proton symport (periplasm) | Adenosine [periplasm] + H+ [periplasm] -> Adenosine [cytosol] + H+ [cytosol] | several | - | k141_86_130 | -
D-alanyl-D-alanine (DalaDala) transport via ABC system (periplasm) | D-Alanyl-D-alanine [periplasm] + ATP [cytosol] + H2O [cytosol] -> ADP [cytosol] + D-Alanyl-D-alanine [cytosol] + H+ [cytosol] + Phosphate [cytosol] | several | - | k141_64_208 | -
L-alanine transport via ABC system (periplasm) | L-Alanine [periplasm] + ATP [cytosol] + H2O [cytosol] -> ADP [cytosol] + L-Alanine [cytosol] + H+ [cytosol] + Phosphate [cytosol] | several | - | k141_61_33 or k141_9_115 or (k141_75_27 and k141_9_115) | -
L-alanine transport in via proton symport (periplasm) | L-Alanine [periplasm] + H+ [periplasm] -> L-Alanine [cytosol] + H+ [cytosol] | several | - | k141_86_76 | -
L-alanine transport in via sodium symport (periplasm) | L-Alanine [periplasm] + Sodium [periplasm] -> L-Alanine [cytosol] + Sodium [cytosol] | several | - | k141_48_82 | -
D-allose transport via ABC system (periplasm) | D-Allose [periplasm] + ATP [cytosol] + H2O [cytosol] -> ADP [cytosol] + D-Allose [cytosol] + H+ [cytosol] + Phosphate [cytosol] | several | - | k141_75_27 | -
Ampicilin transport  periplasm | Ampicillin [periplasm] -> Ampicillin [cytosol] | several | - | - | -
L-arginine transport via ABC system (periplasm) | L-Arginine [periplasm] + ATP [cytosol] + H2O [cytosol] -> ADP [cytosol] + L-Arginine [cytosol] + H+ [cytosol] + Phosphate [cytosol] | several | 3.6.3.21 | k141_121_56 or k141_38_14 or k141_49_43 | -
Arsenite transporter via sodium antiport (periplasm) | Arsenite [cytosol] + Sodium [periplasm] -> Arsenite [periplasm] + Sodium [cytosol] | several | - | k141_142_81 | -
L-aspartate transport via ABC system (periplasm) | L-Aspartate [periplasm] + ATP [cytosol] + H2O [cytosol] -> ADP [cytosol] + L-Aspartate [cytosol] + H+ [cytosol] + Phosphate [cytosol] | several | 3.6.3.21 | k141_121_56 or k141_49_135 or k141_9_113 | -
L-aspartate uptake via facillitated diffusion | L-Aspartate [periplasm] <-> L-Aspartate [cytosol] | several | - | k141_108_67 | -
Succinate:aspartate antiporter (periplasm) | L-Aspartate [periplasm] + Succinate [cytosol] <-> L-Aspartate [cytosol] + Succinate [periplasm] | several | - | k141_62_7 | -
Succinate transport via diffusion in (periplasm) | Succinate [periplasm] <-> Succinate [cytosol] | several | - | k141_108_67 | -
Succinate:fumarate antiporter (periplasm) | Fumarate [periplasm] + Succinate [cytosol] <-> Fumarate [cytosol] + Succinate [periplasm] | several | - | k141_62_7 | -
Fumarate transport via diffusion in (periplasm) | Fumarate [periplasm] <-> Fumarate [cytosol] | several | - | k141_108_67 | -
Succintate transport via proton symport (3 H) (periplasm) | 3 H+ [periplasm] + Succinate [periplasm] -> 3 H+ [cytosol] + Succinate [cytosol] | several | - | k141_62_7 | -
Succinate:malate antiporter (periplasm) | L-Malate [periplasm] + Succinate [cytosol] <-> L-Malate [cytosol] + Succinate [periplasm] | several | - | k141_62_7 | -
Succinate:D-tartrate antiporter (periplasm) | Succinate [cytosol] + D-tartrate [periplasm] <-> Succinate [periplasm] + D-tartrate [cytosol] | several | - | k141_62_7 | -
D Tartrate facilitated transport periplasm | D-tartrate [periplasm] <-> D-tartrate [cytosol] | several | - | k141_75_3 | -
L-asparate transport via proton symport (3 H) (periplasm) | L-Aspartate [periplasm] + 3 H+ [periplasm] -> L-Aspartate [cytosol] + 3 H+ [cytosol] | several | - | k141_62_7 | -
L-aspartate transport in via proton symport (periplasm) | L-Aspartate [periplasm] + H+ [periplasm] -> L-Aspartate [cytosol] + H+ [cytosol] | several | - | k141_61_50 | -
Bicarbonate transport via ABC system (periplasm) | ATP [cytosol] + H2O [cytosol] + Bicarbonate [periplasm] -> ADP [cytosol] + H+ [cytosol] + Bicarbonate [cytosol] + Phosphate [cytosol] | several | - | k141_139_32 and k141_64_208 | -
Calcium transport via ABC system (periplasm) | ATP [cytosol] + Calcium [periplasm] + H2O [cytosol] -> ADP [cytosol] + Calcium [cytosol] + H+ [cytosol] + Phosphate [cytosol] | several | 3.6.3.8 | k141_29_26 or k141_64_295 | -
L-Cysteinylglycine (Cys-Gly) transport via ABC system (periplasm) | ATP [cytosol] + Cys Gly [periplasm] + H2O [cytosol] -> ADP [cytosol] + Cys Gly [cytosol] + H+ [cytosol] + Phosphate [cytosol] | several | - | k141_64_208 | -
Choline transport via ABC system (periplasm) | ATP [cytosol] + Choline [periplasm] + H2O [cytosol] -> ADP [cytosol] + Choline [cytosol] + H+ [cytosol] + Phosphate [cytosol] | several | - | k141_27_7 or (k141_27_6 and k141_27_7) | -
Chloramphenicol transport via diffusion  periplasm to cytosol | Chloramphenicol [periplasm] -> Chloramphenicol [cytosol] | several | - | - | -
CO2 transporter via diffusion (periplasm) | CO2 [periplasm] <-> CO2 [cytosol] | several | - | none (spontaneous) | -
L-carnitine transport via ABC system (periplasm) | ATP [cytosol] + L-Carnitine [periplasm] + H2O [cytosol] -> ADP [cytosol] + L-Carnitine [cytosol] + H+ [cytosol] + Phosphate [cytosol] | several | - | k141_27_7 or (k141_27_6 and k141_27_7) or (k141_27_5 and k141_27_6 and k141_27_7) | -
Crotonobetaine transport via ABC system (periplasm) | ATP [cytosol] + Crotonobetaine [periplasm] + H2O [cytosol] -> ADP [cytosol] + Crotonobetaine [cytosol] + H+ [cytosol] + Phosphate [cytosol] | several | - | (k141_27_6 and k141_27_7) or (k141_27_5 and k141_27_6 and k141_27_7) | -
Cronobetaine outward transport (H+ antiport) | Crotonobetaine [periplasm] + H+ [periplasm] <-> Crotonobetaine [cytosol] + H+ [cytosol] | several | - | - | -
Copper transport via ABC system (periplasm) | ATP [cytosol] + Copper [periplasm] + H2O [cytosol] -> ADP [cytosol] + Copper [cytosol] + H+ [cytosol] + Phosphate [cytosol] | several | 3.6.3.4 | k141_53_9 or k141_61_139 | -
Cytidine transport in via proton symport (periplasm) | Cytidine [periplasm] + H+ [periplasm] -> Cytidine [cytosol] + H+ [cytosol] | several | - | k141_86_130 | -
Co transport via diffusion (periplasm to cytosol) | Carbon monoxide [periplasm] <-> Carbon monoxide [cytosol] | several | - | none (spontaneous) | -
Deoxyadenosine transport in via proton symport (periplasm) | Deoxyadenosine [periplasm] + H+ [periplasm] -> Deoxyadenosine [cytosol] + H+ [cytosol] | several | - | k141_86_130 | -
D-alanine transport via ABC peptide transporter | D-Alanine [periplasm] + ATP [cytosol] + H2O [cytosol] -> ADP [cytosol] + D-Alanine [cytosol] + H+ [cytosol] + Phosphate [cytosol] | several | - | - | -
Deoxycytidine transport in via proton symport (periplasm) | Deoxycytidine [periplasm] + H+ [periplasm] -> Deoxycytidine [cytosol] + H+ [cytosol] | several | - | k141_86_130 | -
Deoxyguanosine transport in via proton symport (periplasm) | Deoxyguanosine [periplasm] + H+ [periplasm] -> Deoxyguanosine [cytosol] + H+ [cytosol] | several | - | k141_86_130 | -
Deoxyinosine transport in via proton symport (periplasm) | Deoxyinosine [periplasm] + H+ [periplasm] -> Deoxyinosine [cytosol] + H+ [cytosol] | several | - | k141_86_130 | -
Deoxy D ribose transport via proton symport periplasm | Deoxyribose [periplasm] + H+ [periplasm] -> Deoxyribose [cytosol] + H+ [cytosol] | several | - | k141_12_12 | -
Deoxyuridine transport in via proton symport (periplasm) | Deoxyuridine [periplasm] + H+ [periplasm] -> Deoxyuridine [cytosol] + H+ [cytosol] | several | - | k141_86_130 | -
1-deoxy-d-xyluose transport | 1-deoxy-D-xylulose [periplasm] + H+ [periplasm] -> 1-deoxy-D-xylulose [cytosol] + H+ [cytosol] | several | - | - | -
D-lactate transport via proton symport (periplasm) | H+ [periplasm] + D-Lactate [periplasm] -> H+ [cytosol] + D-Lactate [cytosol] | several | - | k141_49_57 | -
Fatty-acid--CoA ligase (pentanoate / valerate transport via vectoral Co-A coupling) | ATP [cytosol] + CoA [cytosol] + H+ [periplasm] + Pentanoate [periplasm] -> AMP [cytosol] + H+ [cytosol] + Diphosphate [cytosol] + Pentanoyl-CoA [cytosol] | several | - | k141_127_23 or k141_48_35 | -
Formaldehyde transport via diffusion (periplasm) | Formaldehyde [periplasm] <-> Formaldehyde [cytosol] | several | - | none (spontaneous) | -
Iron (III) transport via ABC system (GTP) (periplasm) | Iron (Fe3+) [periplasm] + GTP [cytosol] + H2O [cytosol] -> Iron (Fe3+) [cytosol] + GDP [cytosol] + H+ [cytosol] + Phosphate [cytosol] | several | - | k141_50_10 | -
Enterochelin transport2 via ABC system periplasm | ATP [cytosol] + Enterochelin [cytosol] + H2O [cytosol] -> ADP [cytosol] + Enterochelin [periplasm] + H+ [cytosol] + Phosphate [cytosol] | several | - | k141_152_32 | -
Fructose transport via PEP:Pyr PTS (f6p generating) (periplasm) | D-Fructose [periplasm] + Phosphoenolpyruvate [cytosol] -> D-Fructose 6-phosphate [cytosol] + Pyruvate [cytosol] | several | - | k141_118_42 | -
D-fructose transport via PEP:Pyr PTS (periplasm) | D-Fructose [periplasm] + Phosphoenolpyruvate [cytosol] -> D-Fructose 1-phosphate [cytosol] + Pyruvate [cytosol] | several | - | k141_118_42 | -
L-fucose transport via proton symport (periplasm) | L-Fucose [periplasm] + H+ [periplasm] -> L-Fucose [cytosol] + H+ [cytosol] | several | - | k141_109_115 | -
Fumarate transport via proton symport (3 H) (periplasm) | Fumarate [periplasm] + 3 H+ [periplasm] -> Fumarate [cytosol] + 3 H+ [cytosol] | several | - | k141_62_7 | -
Sn-glycerol-3-phosphoglycerol transport via ABC system (periplasm) | ATP [cytosol] + Glycerophosphoglycerol [periplasm] + H2O [cytosol] -> ADP [cytosol] + Glycerophosphoglycerol [cytosol] + H+ [cytosol] + Phosphate [cytosol] | several | - | - | -
D-galactarte transport via proton symport, reversible (periplasm) | D-Galactarate [periplasm] + H+ [periplasm] -> D-Galactarate [cytosol] + H+ [cytosol] | several | - | k141_112_156 or k141_112_68 | -
D-galactose transport via ABC system (periplasm) | ATP [cytosol] + D-Galactose [periplasm] + H2O [cytosol] -> ADP [cytosol] + D-Galactose [cytosol] + H+ [cytosol] + Phosphate [cytosol] | several | 3.6.3.17 | k141_75_27 | -
D-galactose transport in via proton symport (periplasm) | D-Galactose [periplasm] + H+ [periplasm] -> D-Galactose [cytosol] + H+ [cytosol] | several | - | k141_119_38 or k141_86_66 | -
D-glucuronate transport via proton symport, reversible (periplasm) | D-Glucuronate [periplasm] + H+ [periplasm] -> D-Glucuronate [cytosol] + H+ [cytosol] | several | - | k141_154_36 | -
D-glucose transport via PEP:Pyr PTS (periplasm) | D-Glucose [periplasm] + Phosphoenolpyruvate [cytosol] -> D-Glucose 6-phosphate [cytosol] + Pyruvate [cytosol] | several | - | k141_118_42 | -
D-glucose transport in via proton symport (periplasm) | D-Glucose [periplasm] + H+ [periplasm] -> D-Glucose [cytosol] + H+ [cytosol] | several | - | k141_119_38 or k141_142_90 or k141_86_66 | -
L-glutamine transport via ABC system (periplasm) | ATP [cytosol] + L-Glutamine [periplasm] + H2O [cytosol] -> ADP [cytosol] + L-Glutamine [cytosol] + H+ [cytosol] + Phosphate [cytosol] | several | 3.6.3.21 | k141_109_137 | -
4-aminobutyrate/glutamate antiport (periplasm) | 4-Aminobutanoate [cytosol] + L-Glutamate [periplasm] <-> 4-Aminobutanoate [periplasm] + L-Glutamate [cytosol] | several | - | k141_29_58 | -
L-glutamate transport via ABC system (periplasm) | ATP [cytosol] + L-Glutamate [periplasm] + H2O [cytosol] -> ADP [cytosol] + L-Glutamate [cytosol] + H+ [cytosol] + Phosphate [cytosol] | several | 3.6.3.21 | k141_121_56 or k141_49_135 or k141_9_113 | -
L-glutamate transport via proton symport, reversible (periplasm) | L-Glutamate [periplasm] + H+ [periplasm] -> L-Glutamate [cytosol] + H+ [cytosol] | several | - | k141_61_50 | -
Glyceraldehyde facilitated diffusion (periplasm) | D-Glyceraldehyde [periplasm] <-> D-Glyceraldehyde [cytosol] | several | - | k141_112_166 | -
Glycolate transport via proton symport, reversible (periplasm) | Glycolate [periplasm] + H+ [periplasm] -> Glycolate [cytosol] + H+ [cytosol] | several | - | k141_49_57 | -
Glycerol transport via channel (periplasm) | Glycerol [cytosol] <-> Glycerol [periplasm] | several | - | k141_112_166 (can also be spontaneous) | -
Guanosine transport in via proton symport (periplasm) | Guanosine [periplasm] + H+ [periplasm] -> Guanosine [cytosol] + H+ [cytosol] | several | - | k141_86_130 | -
Guanine transport in via proton symport (periplasm) | Guanine [periplasm] + H+ [periplasm] -> Guanine [cytosol] + H+ [cytosol] | several | - | k141_48_85 | -
Guanine transport via diffusion (periplasm) | Guanine [periplasm] <-> Guanine [cytosol] | several | - | k141_48_85 | -
H2O transport via diffusion (periplasm) | H2O [periplasm] <-> H2O [cytosol] | several | - | k141_112_166 (can also be spontaneous) | -
Hydrogen transport diffusion (periplasm) | Hydrogen [periplasm] <-> Hydrogen [cytosol] | several | - | (k141_112_140 and k141_112_142) (can also be spontaneous) | -
Mercury  Hg2  transport via diffusion  periplasm to cytoplasm | Mercury charged 2 [periplasm] -> Mercury charged 2 [cytosol] | several | - | - | -
L-histidine transport via ABC system (periplasm) | ATP [cytosol] + H2O [cytosol] + L-Histidine [periplasm] -> ADP [cytosol] + H+ [cytosol] + L-Histidine [cytosol] + Phosphate [cytosol] | several | 3.6.3.21 | k141_121_56 or k141_61_33 | -
L-isoleucine transport via ABC system (periplasm) | ATP [cytosol] + H2O [cytosol] + L-Isoleucine [periplasm] -> ADP [cytosol] + H+ [cytosol] + L-Isoleucine [cytosol] + Phosphate [cytosol] | several | - | k141_121_56 or k141_9_115 or (k141_61_33 and k141_9_115) or (k141_75_27 and k141_9_115) | -
Indole transport via proton symport, irreversible (periplasm) | H+ [periplasm] + Indole [periplasm] -> H+ [cytosol] + Indole [cytosol] | several | - | k141_152_79 or (k141_152_79 and k141_38_23) | -
Inosine transport in via proton symport (periplasm) | H+ [periplasm] + Inosine [periplasm] -> H+ [cytosol] + Inosine [cytosol] | several | - | k141_86_130 | -
L-alanyl-D-glutamate transport in via proton symport (periplasm) | L-alanine-D-glutamate [periplasm] + H+ [periplasm] -> L-alanine-D-glutamate [cytosol] + H+ [cytosol] | several | - | k141_86_76 | -
L-alanyl-L-glutamate transport in via proton symport (periplasm) | L-alanine-L-glutamate [periplasm] + H+ [periplasm] -> L-alanine-L-glutamate [cytosol] + H+ [cytosol] | several | - | k141_86_76 | -
Lactose transport via proton aniport (periplasm) | H+ [periplasm] + Lactose [cytosol] -> H+ [cytosol] + Lactose [periplasm] | several | - | k141_108_28 | -
L-leucine transport via ABC system (periplasm) | ATP [cytosol] + H2O [cytosol] + L-Leucine [periplasm] -> ADP [cytosol] + H+ [cytosol] + L-Leucine [cytosol] + Phosphate [cytosol] | several | - | k141_121_56 or k141_61_33 or k141_9_115 or (k141_61_33 and k141_9_115) or (k141_75_27 and k141_9_115) | -
L-Lyxose transport via proton symport (periplasm) | H+ [periplasm] + L-Lyxose [periplasm] -> H+ [cytosol] + L-Lyxose [cytosol] | several | - | k141_48_24 | -
L-lactate reversible transport via proton symport (periplasm) | H+ [periplasm] + L-Lactate [periplasm] -> H+ [cytosol] + L-Lactate [cytosol] | several | - | k141_49_57 | -
Maltohexaose transport via ABC system (periplasm) | ATP [cytosol] + H2O [cytosol] + Maltohexaose [periplasm] -> ADP [cytosol] + H+ [cytosol] + Maltohexaose [cytosol] + Phosphate [cytosol] | several | - | k141_49_30 or k141_76_15 | -
Maltose transport via ABC system (periplasm) | ATP [cytosol] + H2O [cytosol] + Maltose [periplasm] -> ADP [cytosol] + H+ [cytosol] + Maltose [cytosol] + Phosphate [cytosol] | several | 3.6.3.19 | k141_49_30 or k141_76_15 | -
Maltose transport via PEP:Pyr PTS (periplasm) | Maltose [periplasm] + Phosphoenolpyruvate [cytosol] -> Maltose 6'-phosphate [cytosol] + Pyruvate [cytosol] | several | - | k141_118_42 | -
Malate transport via proton symport (3 H) (periplasm) | 3 H+ [periplasm] + L-Malate [periplasm] -> 3 H+ [cytosol] + L-Malate [cytosol] | several | - | k141_62_7 | -
D-mannose transport via PEP:Pyr PTS (periplasm) | D-Mannose [periplasm] + Phosphoenolpyruvate [cytosol] -> D-Mannose 6-phosphate [cytosol] + Pyruvate [cytosol] | several | - | k141_118_42 | -
Methanol reversible transport via diffusion (periplasm) | Methanol [periplasm] <-> Methanol [cytosol] | several | - | none (spontaneous) | -
L-methionine transport via ABC system (periplasm) | ATP [cytosol] + H2O [cytosol] + L-Methionine [periplasm] -> ADP [cytosol] + H+ [cytosol] + L-Methionine [cytosol] + Phosphate [cytosol] | several | - | k141_121_56 or k141_128_113 or (k141_128_113 and k141_12_25) or (k141_128_113 and k141_12_26) | -
Magnesium transport in via proton symport (periplasm) | H+ [periplasm] + Magnesium [periplasm] -> H+ [cytosol] + Magnesium [cytosol] | several | - | k141_33_19 | -
Passive diffusion | M-Xylene [periplasm] <-> M-Xylene [cytosol] | several | - | - | -
Nitrogen exchange, diffusion (periplasm) | Nitrogen [periplasm] <-> Nitrogen [cytosol] | several | - | - | -
Ammonia transport out via proton antiport | H+ [periplasm] + Ammonium [cytosol] -> H+ [cytosol] + Ammonium [periplasm] | several | - | k141_128_122 | -
Nitrate transport via ABC system (periplasm) | ATP [cytosol] + H2O [cytosol] + Nitrate [periplasm] -> ADP [cytosol] + H+ [cytosol] + Nitrate [cytosol] + Phosphate [cytosol] | several | 3.6.3.26 | k141_64_208 | -
Nitrate transport in via proton symport (periplasm) | H+ [periplasm] + Nitrate [periplasm] -> H+ [cytosol] + Nitrate [cytosol] | several | - | k141_154_36 | -
Ornithine transport via ABC system (periplasm) | ATP [cytosol] + H2O [cytosol] + Ornithine [periplasm] -> ADP [cytosol] + H+ [cytosol] + Ornithine [cytosol] + Phosphate [cytosol] | several | 3.6.3.21 | k141_152_11 | -
Phosphatidate transport via ABC system (n-C12:0, periplasm) | ATP [cytosol] + H2O [cytosol] + 1,2-didodecanoyl-sn-glycerol 3-phosphate [cytosol] -> ADP [cytosol] + H+ [cytosol] + 1,2-didodecanoyl-sn-glycerol 3-phosphate [periplasm] + Phosphate [cytosol] | several | - | k141_152_32 | -